556258.0 (lanl/friendlyNets): Pyruvate metabolism
Organism: Bacteroides sp. D1
7 reactions and 7 genes.
The model file names no subsystems; reactions are grouped by the subsystem or pathway that their identifiers have in BiGG, VMH, KEGG or MetaCyc, so a group may be only a fragment of its pathway.

reaction | equation | compartment | EC | gene rule | PMID
oxaloacetate carboxy-lyase (pyruvate-forming) | Oxaloacetate + H+ => CO2 + Pyruvate | cytosol | 1.1.1.38, 1.1.1.40, 4.1.1.112 | EEO51941.1 | -
(R)-Lactate:NAD+ oxidoreductase | NAD + D-Lactate <=> NADH + Pyruvate + H+ | cytosol | 1.1.1.28 | EEO50564.1 | -
ATP:pyruvate,phosphate phosphotransferase | ATP + Phosphate + Pyruvate => PPi + AMP + Phosphoenolpyruvate + 2 H+ | cytosol | 2.7.9.1 | EEO51135.1 | -
(R)-Lactaldehyde:NAD+ oxidoreductase | D-Lactaldehyde + NAD <=> NADH + H+ + 2-Oxopropanal | cytosol | 1.1.1.21, 1.1.1.78, 1.1.1.79 | EEO48585.1 or EEO48585.1 | -
(R)-S-Lactoylglutathione methylglyoxal-lyase (isomerizing) | (R)-S-Lactoylglutathione <=> GSH + 2-Oxopropanal | cytosol | 4.4.1.5 | EEO50559.1 | -
(S)-Malate:NADP+ oxidoreductase(oxaloacetate-decarboxylating) | NADP + L-Malate => NADPH + CO2 + Pyruvate | cytosol | 1.1.1.40 | EEO51639.1 | -
Acetyl-CoA:formate C-acetyltransferase | Acetyl-CoA + Formate => CoA + Pyruvate | cytosol | 2.3.1.54 | EEO49241.1 | -

Genes: EEO51941.1, EEO50564.1, EEO48585.1, EEO51135.1, EEO51639.1, EEO49241.1, EEO50559.1